metacyc_16_0_correct_with_REVERSE (sthiele/pyasp): rosmarinic acid biosynthesis II
Organism: an organism or community that the file does not name
3 reactions.
The model file names no subsystems; reactions are grouped by the subsystem or pathway that their identifiers have in BiGG, VMH, KEGG or MetaCyc, so a group may be only a fragment of its pathway.

- H+: H + 3,4-dihydroxyphenylpyruvate: C9H7O5 + NADPH: C21H26N7O17P3 => R(+)-3,4-dihydroxyphenyllactate: C9H9O5 + NADP+: C21H25N7O17P3 in the CCO-CYTOSOL. 4-Hydroxyphenyllactate:NAD+ oxidoreductase, no gene assigned.
- R(+)-3,4-dihydroxyphenyllactate: C9H9O5 + caffeoyl-CoA: C30H38N7O19P3S => rosmarinic acid: C18H15O8 + coenzyme A: C21H32N7O16P3S in the CCO-CYTOSOL. Caffeoyl-CoA:3-(3,4-dihydroxyphenyl)lactate 2'-O-caffeoyltransferase, no gene assigned.
- tetrahydrobiopterin: C9H15N5O3 + L-tyrosine: C9H11NO3 + oxygen: O2 => L-dopa: C9H11NO4 + 4alpha-hydroxy-tetrahydrobiopterin: C9H15N5O4 in the CCO-CYTOSOL. L-tyrosine hydroxylase, no gene assigned.